Transport in Saccharomyces cerevisiae S288C (part 43 of 47)
Subsystem of modelSCE_Glucoseoxidase (edkerk/pcSecYeastSpecies), a genome-scale metabolic model of Saccharomyces cerevisiae S288C. It holds 9745 reactions and 290 genes.
The model file names no subsystems; reactions are grouped by the subsystem or pathway that their identifiers have in BiGG, VMH, KEGG or MetaCyc, so a group may be only a fragment of its pathway.

8716. YPL094C_COPII_common_ERGLA_Sec12p_Sar1p_Sec23p_Sec24p_Erv29p COPII formation (YPL094C_COPII_ERGL_sec_Sec13p_Sec31p_Sec16p_Sed4p_Sec5p_Sec17p_complex)
   YPL094C_COP_coated [endoplasmic reticulum] -> YPL094C_COP_coated [cytoplasm]

8717. YPL094C_COPII_common_ERGLA_Ypt1p_Uso1p_bug1p_Bet3p_Bet5p_Trs20p_Trs23p_Trs31p_Trs33p COPII fusion (YPL094C_COPII_ERGL_sec_Ypt1p_Uso1p_bug1p_Bet3p_Bet5p_Trs20p_Trs23p_Trs31p_Trs33p_complex)
   H2O [cytoplasm] + GTP [cytoplasm] + YPL094C_COP_coated [cytoplasm] -> H+ [cytoplasm] + phosphate [cytoplasm] + GDP [cytoplasm] + YPL094C [Golgi]

8718. YPL094C mature GLER COPI formation Arf1p Gea1p Gea2p Rer1p Erd2p Cop1p Sec26p Sec27p Sec21p Ret2p Sec28p Ret3p (YPL094C_GLER_COPI_formation_sec_Arf1p_Gea1p_Gea2p_Rer1p_Erd2p_Cop1p_Sec26p_Sec27p_Sec21p_Ret2p_Sec28p_Ret3p_complex)
   2 H2O [cytoplasm] + 2 GTP [cytoplasm] + YPL094C_mature [Golgi] -> 2 H+ [cytoplasm] + 2 phosphate [cytoplasm] + 2 GDP [cytoplasm] + YPL094C_mature_COPI_G1 [cytoplasm]

8719. YPL094C mature GLER COPI uncoating and fission Rer1p Ret2p Cop1p Sec27p Sec21p Bet1p (YPL094C_GLER_COPI_uncoating_and_fission_sec_Rer1p_Ret2p_Cop1p_Sec27p_Sec21p_Bet1p_complex)
   YPL094C_mature_COPI_G1 [cytoplasm] -> YPL094C_mature [endoplasmic reticulum]

8720. YPL094C_mature_GLER3_final demand (YPL094C_GLER3_Final_demand)
   YPL094C_mature [endoplasmic reticulum] -> YPL094C_folding [endoplasmic reticulum membrane]

8721. YPL210C Signal peptidase (YPL210C_co_translation_TC_sec_SPC_complex)
   H2O [cytoplasm] + YPL210C_translocate_3 [cytoplasm] -> YPL210C [endoplasmic reticulum] + YPL210C_sp [endoplasmic reticulum]

8722. YPL210C_export sp to cytosol (YPL210C_export_sp_to_c)
   YPL210C_sp [endoplasmic reticulum] -> YPL210C_sp [cytoplasm]

8723. YPL210C_Survaliancecplx formation of misfoled protein_Yos9p_Hrd1p_Hrd3p (YPL210C_ERADL_sec_Sbh1p_Sss1p_Ssh1p_Cdc48p_Ubx2p_Ufd1p_Npl4p_complex)
   8 Ubiquitin_for_Transfer [cytoplasm] + YPL210C_misf_G5 [endoplasmic reticulum] -> 8 Ubiquitin [cytoplasm] + YPL210C_misf_G6 [cytoplasm]

8724. YPL210C_COPII_common_ERGLA_Sec12p_Sar1p_Sec23p_Sec24p_Erv29p COPII formation (YPL210C_COPII_ERGL_sec_Sec13p_Sec31p_Sec16p_Sed4p_Sec5p_Sec17p_complex)
   YPL210C_COP_coated [endoplasmic reticulum] -> YPL210C_COP_coated [cytoplasm]

8725. YPL210C_COPII_common_ERGLA_Ypt1p_Uso1p_bug1p_Bet3p_Bet5p_Trs20p_Trs23p_Trs31p_Trs33p COPII fusion (YPL210C_COPII_ERGL_sec_Ypt1p_Uso1p_bug1p_Bet3p_Bet5p_Trs20p_Trs23p_Trs31p_Trs33p_complex)
   H2O [cytoplasm] + GTP [cytoplasm] + YPL210C_COP_coated [cytoplasm] -> H+ [cytoplasm] + phosphate [cytoplasm] + GDP [cytoplasm] + YPL210C [Golgi]

8726. YPL210C mature GLER COPI formation Arf1p Gea1p Gea2p Rer1p Erd2p Cop1p Sec26p Sec27p Sec21p Ret2p Sec28p Ret3p (YPL210C_GLER_COPI_formation_sec_Arf1p_Gea1p_Gea2p_Rer1p_Erd2p_Cop1p_Sec26p_Sec27p_Sec21p_Ret2p_Sec28p_Ret3p_complex)
   2 H2O [cytoplasm] + 2 GTP [cytoplasm] + YPL210C_mature [Golgi] -> 2 H+ [cytoplasm] + 2 phosphate [cytoplasm] + 2 GDP [cytoplasm] + YPL210C_mature_COPI_G1 [cytoplasm]

8727. YPL210C mature GLER COPI uncoating and fission Rer1p Ret2p Cop1p Sec27p Sec21p Bet1p (YPL210C_GLER_COPI_uncoating_and_fission_sec_Rer1p_Ret2p_Cop1p_Sec27p_Sec21p_Bet1p_complex)
   YPL210C_mature_COPI_G1 [cytoplasm] -> YPL210C_mature [endoplasmic reticulum]

8728. YPL218W Signal peptidase (YPL218W_co_translation_TC_sec_SPC_complex)
   H2O [cytoplasm] + YPL218W_translocate_3 [cytoplasm] -> YPL218W [endoplasmic reticulum] + YPL218W_sp [endoplasmic reticulum]

8729. YPL218W_export sp to cytosol (YPL218W_export_sp_to_c)
   YPL218W_sp [endoplasmic reticulum] -> YPL218W_sp [cytoplasm]

8730. YPL218W_Survaliancecplx formation of misfoled protein_Yos9p_Hrd1p_Hrd3p (YPL218W_ERADL_sec_Sbh1p_Sss1p_Ssh1p_Cdc48p_Ubx2p_Ufd1p_Npl4p_complex)
   8 Ubiquitin_for_Transfer [cytoplasm] + YPL218W_misf_G5 [endoplasmic reticulum] -> 8 Ubiquitin [cytoplasm] + YPL218W_misf_G6 [cytoplasm]

8731. YPL218W_COPII_common_ERGLA_Sec12p_Sar1p_Sec23p_Sec24p_Erv29p COPII formation (YPL218W_COPII_ERGL_sec_Sec13p_Sec31p_Sec16p_Sed4p_Sec5p_Sec17p_complex)
   YPL218W_COP_coated [endoplasmic reticulum] -> YPL218W_COP_coated [cytoplasm]

8732. YPL218W_COPII_common_ERGLA_Ypt1p_Uso1p_bug1p_Bet3p_Bet5p_Trs20p_Trs23p_Trs31p_Trs33p COPII fusion (YPL218W_COPII_ERGL_sec_Ypt1p_Uso1p_bug1p_Bet3p_Bet5p_Trs20p_Trs23p_Trs31p_Trs33p_complex)
   H2O [cytoplasm] + GTP [cytoplasm] + YPL218W_COP_coated [cytoplasm] -> H+ [cytoplasm] + phosphate [cytoplasm] + GDP [cytoplasm] + YPL218W [Golgi]

8733. YPL218W mature GLER COPI formation Arf1p Gea1p Gea2p Rer1p Erd2p Cop1p Sec26p Sec27p Sec21p Ret2p Sec28p Ret3p (YPL218W_GLER_COPI_formation_sec_Arf1p_Gea1p_Gea2p_Rer1p_Erd2p_Cop1p_Sec26p_Sec27p_Sec21p_Ret2p_Sec28p_Ret3p_complex)
   2 H2O [cytoplasm] + 2 GTP [cytoplasm] + YPL218W_mature [Golgi] -> 2 H+ [cytoplasm] + 2 phosphate [cytoplasm] + 2 GDP [cytoplasm] + YPL218W_mature_COPI_G1 [cytoplasm]

8734. YPL218W mature GLER COPI uncoating and fission Rer1p Ret2p Cop1p Sec27p Sec21p Bet1p (YPL218W_GLER_COPI_uncoating_and_fission_sec_Rer1p_Ret2p_Cop1p_Sec27p_Sec21p_Bet1p_complex)
   YPL218W_mature_COPI_G1 [cytoplasm] -> YPL218W_mature [endoplasmic reticulum]

8735. YPL218W_mature_GLER3_final demand (YPL218W_GLER3_Final_demand)
   YPL218W_mature [endoplasmic reticulum] -> YPL218W_folding [endoplasmic reticulum membrane]

8736. Importing YPL243W into n (YPL243W_importing_n)
   YPL243W_peptide [cytoplasm] -> YPL243W_peptide [nucleus]

8737. export YPL243W subunit from n (YPL243W_subunit_export_n)
   YPL243W_subunit [nucleus] -> YPL243W_subunit [cytoplasm]

8738. YPR029C_Post_translation_PSTA_sec_BIP_NEFS_complex
   21 H2O [cytoplasm] + 21 ATP [cytoplasm] + YPR029C_translocate_3 [cytoplasm] -> 21 H+ [cytoplasm] + 21 phosphate [cytoplasm] + 21 ADP [cytoplasm] + YPR029C [endoplasmic reticulum]

8739. YPR029C_Survaliancecplx formation of misfoled protein_Yos9p_Hrd1p_Hrd3p (YPR029C_ERADL_sec_Sbh1p_Sss1p_Ssh1p_Cdc48p_Ubx2p_Ufd1p_Npl4p_complex)
   8 Ubiquitin_for_Transfer [cytoplasm] + YPR029C_misf_G5 [endoplasmic reticulum] -> 8 Ubiquitin [cytoplasm] + YPR029C_misf_G6 [cytoplasm]

8740. YPR029C_COPII_common_ERGLA_Sec12p_Sar1p_Sec23p_Sec24p_Erv29p COPII formation (YPR029C_COPII_ERGL_sec_Sec13p_Sec31p_Sec16p_Sed4p_Sec5p_Sec17p_complex)
   YPR029C_COP_coated [endoplasmic reticulum] -> YPR029C_COP_coated [cytoplasm]

8741. YPR029C_COPII_common_ERGLA_Ypt1p_Uso1p_bug1p_Bet3p_Bet5p_Trs20p_Trs23p_Trs31p_Trs33p COPII fusion (YPR029C_COPII_ERGL_sec_Ypt1p_Uso1p_bug1p_Bet3p_Bet5p_Trs20p_Trs23p_Trs31p_Trs33p_complex)
   H2O [cytoplasm] + GTP [cytoplasm] + YPR029C_COP_coated [cytoplasm] -> H+ [cytoplasm] + phosphate [cytoplasm] + GDP [cytoplasm] + YPR029C [Golgi]

8742. YPR037C Signal peptidase (YPR037C_co_translation_TC_sec_SPC_complex)
   H2O [cytoplasm] + YPR037C_translocate_3 [cytoplasm] -> YPR037C [endoplasmic reticulum] + YPR037C_sp [endoplasmic reticulum]

8743. YPR037C_export sp to cytosol (YPR037C_export_sp_to_c)
   YPR037C_sp [endoplasmic reticulum] -> YPR037C_sp [cytoplasm]

8744. YPR037C DSB ERADM sec Sbh1p Sss1p Ssh1p Cdc48p Ubx2p Ufd1p Npl4p complex (YPR037C_ERADM_sec_Sbh1p_Sss1p_Ssh1p_Cdc48p_Ubx2p_Ufd1p_Npl4p_complex)
   8 Ubiquitin_for_Transfer [cytoplasm] + YPR037C_DSB_misf_G5 [endoplasmic reticulum] -> 8 Ubiquitin [cytoplasm] + YPR037C_DSB_misf_G6 [cytoplasm]

8745. YPR037C_DSB_COPII_common_ERGLA_Sec12p_Sar1p_Sec23p_Sec24p_Erv29p COPII formation (YPR037C_COPII_ERGL_sec_Sec13p_Sec31p_Sec16p_Sed4p_Sec5p_Sec17p_complex)
   YPR037C_DSB_COP_coated [endoplasmic reticulum] -> YPR037C_DSB_COP_coated [cytoplasm]

8746. YPR037C_DSB_COPII_common_ERGLA_Ypt1p_Uso1p_bug1p_Bet3p_Bet5p_Trs20p_Trs23p_Trs31p_Trs33p COPII fusion (YPR037C_COPII_ERGL_sec_Ypt1p_Uso1p_bug1p_Bet3p_Bet5p_Trs20p_Trs23p_Trs31p_Trs33p_complex)
   H2O [cytoplasm] + GTP [cytoplasm] + YPR037C_DSB_COP_coated [cytoplasm] -> H+ [cytoplasm] + phosphate [cytoplasm] + GDP [cytoplasm] + YPR037C_DSB [Golgi]

8747. YPR037C DSB mature GLER COPI formation Arf1p Gea1p Gea2p Rer1p Erd2p Cop1p Sec26p Sec27p Sec21p Ret2p Sec28p Ret3p (YPR037C_GLER_COPI_formation_sec_Arf1p_Gea1p_Gea2p_Rer1p_Erd2p_Cop1p_Sec26p_Sec27p_Sec21p_Ret2p_Sec28p_Ret3p_complex)
   2 H2O [cytoplasm] + 2 GTP [cytoplasm] + YPR037C_DSB_mature [Golgi] -> 2 H+ [cytoplasm] + 2 phosphate [cytoplasm] + 2 GDP [cytoplasm] + YPR037C_DSB_mature_COPI_G1 [cytoplasm]

8748. YPR037C DSB mature GLER COPI uncoating and fission Rer1p Ret2p Cop1p Sec27p Sec21p Bet1p (YPR037C_GLER_COPI_uncoating_and_fission_sec_Rer1p_Ret2p_Cop1p_Sec27p_Sec21p_Bet1p_complex)
   YPR037C_DSB_mature_COPI_G1 [cytoplasm] -> YPR037C_mature [endoplasmic reticulum]

8749. YPR037C_DSB_mature_GLER3_final demand (YPR037C_GLER3_Final_demand)
   YPR037C_mature [endoplasmic reticulum] -> YPR037C_folding [endoplasmic reticulum membrane]

8750. YPR173C_Post_translation_PSTA_sec_BIP_NEFS_complex
   11 H2O [cytoplasm] + 11 ATP [cytoplasm] + YPR173C_translocate_3 [cytoplasm] -> 11 H+ [cytoplasm] + 11 phosphate [cytoplasm] + 11 ADP [cytoplasm] + YPR173C [endoplasmic reticulum]

8751. YPR173C_Survaliancecplx formation of misfoled protein_Yos9p_Hrd1p_Hrd3p (YPR173C_ERADL_sec_Sbh1p_Sss1p_Ssh1p_Cdc48p_Ubx2p_Ufd1p_Npl4p_complex)
   8 Ubiquitin_for_Transfer [cytoplasm] + YPR173C_misf_G5 [endoplasmic reticulum] -> 8 Ubiquitin [cytoplasm] + YPR173C_misf_G6 [cytoplasm]

8752. YPR173C_COPII_common_ERGLA_Sec12p_Sar1p_Sec23p_Sec24p_Erv29p COPII formation (YPR173C_COPII_ERGL_sec_Sec13p_Sec31p_Sec16p_Sed4p_Sec5p_Sec17p_complex)
   YPR173C_COP_coated [endoplasmic reticulum] -> YPR173C_COP_coated [cytoplasm]

8753. YPR173C_COPII_common_ERGLA_Ypt1p_Uso1p_bug1p_Bet3p_Bet5p_Trs20p_Trs23p_Trs31p_Trs33p COPII fusion (YPR173C_COPII_ERGL_sec_Ypt1p_Uso1p_bug1p_Bet3p_Bet5p_Trs20p_Trs23p_Trs31p_Trs33p_complex)
   H2O [cytoplasm] + GTP [cytoplasm] + YPR173C_COP_coated [cytoplasm] -> H+ [cytoplasm] + phosphate [cytoplasm] + GDP [cytoplasm] + YPR173C [Golgi]

8754. YPR173C mature GLER COPI formation Arf1p Gea1p Gea2p Rer1p Erd2p Cop1p Sec26p Sec27p Sec21p Ret2p Sec28p Ret3p (YPR173C_GLER_COPI_formation_sec_Arf1p_Gea1p_Gea2p_Rer1p_Erd2p_Cop1p_Sec26p_Sec27p_Sec21p_Ret2p_Sec28p_Ret3p_complex)
   2 H2O [cytoplasm] + 2 GTP [cytoplasm] + YPR173C_mature [Golgi] -> 2 H+ [cytoplasm] + 2 phosphate [cytoplasm] + 2 GDP [cytoplasm] + YPR173C_mature_COPI_G1 [cytoplasm]

8755. YPR173C mature GLER COPI uncoating and fission Rer1p Ret2p Cop1p Sec27p Sec21p Bet1p (YPR173C_GLER_COPI_uncoating_and_fission_sec_Rer1p_Ret2p_Cop1p_Sec27p_Sec21p_Bet1p_complex)
   YPR173C_mature_COPI_G1 [cytoplasm] -> YPR173C_mature [endoplasmic reticulum]

8756. YPR173C_mature_GLER3_final demand (YPR173C_GLER3_Final_demand)
   YPR173C_mature [endoplasmic reticulum] -> YPR173C_folding [endoplasmic reticulum membrane]

8757. Importing YAL025C into n (YAL025C_importing_n)
   YAL025C_peptide [cytoplasm] -> YAL025C_peptide [nucleus]

8758. export YAL025C subunit from n (YAL025C_subunit_export_n)
   YAL025C_subunit [nucleus] -> YAL025C_subunit [cytoplasm]

8759. Importing YBR142W into n (YBR142W_importing_n)
   YBR142W_peptide [cytoplasm] -> YBR142W_peptide [nucleus]

8760. export YBR142W subunit from n (YBR142W_subunit_export_n)
   YBR142W_subunit [nucleus] -> YBR142W_subunit [cytoplasm]

8761. Importing YBR247C into n (YBR247C_importing_n)
   YBR247C_peptide [cytoplasm] -> YBR247C_peptide [nucleus]

8762. export YBR247C subunit from n (YBR247C_subunit_export_n)
   YBR247C_subunit [nucleus] -> YBR247C_subunit [cytoplasm]

8763. Importing YCL031C into n (YCL031C_importing_n)
   YCL031C_peptide [cytoplasm] -> YCL031C_peptide [nucleus]

8764. export YCL031C subunit from n (YCL031C_subunit_export_n)
   YCL031C_subunit [nucleus] -> YCL031C_subunit [cytoplasm]

8765. Importing YCL054W into n (YCL054W_importing_n)
   YCL054W_peptide [cytoplasm] -> YCL054W_peptide [nucleus]

8766. export YCL054W subunit from n (YCL054W_subunit_export_n)
   YCL054W_subunit [nucleus] -> YCL054W_subunit [cytoplasm]

8767. Importing YCL059C into n (YCL059C_importing_n)
   YCL059C_peptide [cytoplasm] -> YCL059C_peptide [nucleus]

8768. export YCL059C subunit from n (YCL059C_subunit_export_n)
   YCL059C_subunit [nucleus] -> YCL059C_subunit [cytoplasm]

8769. Importing YCR057C into n (YCR057C_importing_n)
   YCR057C_peptide [cytoplasm] -> YCR057C_peptide [nucleus]

8770. export YCR057C subunit from n (YCR057C_subunit_export_n)
   YCR057C_subunit [nucleus] -> YCR057C_subunit [cytoplasm]

8771. Importing YCR072C into n (YCR072C_importing_n)
   YCR072C_peptide [cytoplasm] -> YCR072C_peptide [nucleus]

8772. export YCR072C subunit from n (YCR072C_subunit_export_n)
   YCR072C_subunit [nucleus] -> YCR072C_subunit [cytoplasm]

8773. Importing YDL014W into n (YDL014W_importing_n)
   YDL014W_peptide [cytoplasm] -> YDL014W_peptide [nucleus]

8774. export YDL014W subunit from n (YDL014W_subunit_export_n)
   YDL014W_subunit [nucleus] -> YDL014W_subunit [cytoplasm]

8775. Importing YDL031W into n (YDL031W_importing_n)
   YDL031W_peptide [cytoplasm] -> YDL031W_peptide [nucleus]

8776. export YDL031W subunit from n (YDL031W_subunit_export_n)
   YDL031W_subunit [nucleus] -> YDL031W_subunit [cytoplasm]

8777. Importing YDL148C into n (YDL148C_importing_n)
   YDL148C_peptide [cytoplasm] -> YDL148C_peptide [nucleus]

8778. export YDL148C subunit from n (YDL148C_subunit_export_n)
   YDL148C_subunit [nucleus] -> YDL148C_subunit [cytoplasm]

8779. Importing YDL153C into n (YDL153C_importing_n)
   YDL153C_peptide [cytoplasm] -> YDL153C_peptide [nucleus]

8780. export YDL153C subunit from n (YDL153C_subunit_export_n)
   YDL153C_subunit [nucleus] -> YDL153C_subunit [cytoplasm]

8781. Importing YDL213C into n (YDL213C_importing_n)
   YDL213C_peptide [cytoplasm] -> YDL213C_peptide [nucleus]

8782. export YDL213C subunit from n (YDL213C_subunit_export_n)
   YDL213C_subunit [nucleus] -> YDL213C_subunit [cytoplasm]

8783. Importing YDR021W into n (YDR021W_importing_n)
   YDR021W_peptide [cytoplasm] -> YDR021W_peptide [nucleus]

8784. export YDR021W subunit from n (YDR021W_subunit_export_n)
   YDR021W_subunit [nucleus] -> YDR021W_subunit [cytoplasm]

8785. Importing YDR060W into n (YDR060W_importing_n)
   YDR060W_peptide [cytoplasm] -> YDR060W_peptide [nucleus]

8786. export YDR060W subunit from n (YDR060W_subunit_export_n)
   YDR060W_subunit [nucleus] -> YDR060W_subunit [cytoplasm]

8787. Importing YDR087C into n (YDR087C_importing_n)
   YDR087C_peptide [cytoplasm] -> YDR087C_peptide [nucleus]

8788. export YDR087C subunit from n (YDR087C_subunit_export_n)
   YDR087C_subunit [nucleus] -> YDR087C_subunit [cytoplasm]

8789. Importing YDR312W into n (YDR312W_importing_n)
   YDR312W_peptide [cytoplasm] -> YDR312W_peptide [nucleus]

8790. export YDR312W subunit from n (YDR312W_subunit_export_n)
   YDR312W_subunit [nucleus] -> YDR312W_subunit [cytoplasm]

8791. Importing YDR324C into n (YDR324C_importing_n)
   YDR324C_peptide [cytoplasm] -> YDR324C_peptide [nucleus]

8792. export YDR324C subunit from n (YDR324C_subunit_export_n)
   YDR324C_subunit [nucleus] -> YDR324C_subunit [cytoplasm]

8793. Importing YDR339C into n (YDR339C_importing_n)
   YDR339C_peptide [cytoplasm] -> YDR339C_peptide [nucleus]

8794. export YDR339C subunit from n (YDR339C_subunit_export_n)
   YDR339C_subunit [nucleus] -> YDR339C_subunit [cytoplasm]

8795. Importing YDR365C into n (YDR365C_importing_n)
   YDR365C_peptide [cytoplasm] -> YDR365C_peptide [nucleus]

8796. export YDR365C subunit from n (YDR365C_subunit_export_n)
   YDR365C_subunit [nucleus] -> YDR365C_subunit [cytoplasm]

8797. Importing YDR412W into n (YDR412W_importing_n)
   YDR412W_peptide [cytoplasm] -> YDR412W_peptide [nucleus]

8798. export YDR412W subunit from n (YDR412W_subunit_export_n)
   YDR412W_subunit [nucleus] -> YDR412W_subunit [cytoplasm]

8799. Importing YDR449C into n (YDR449C_importing_n)
   YDR449C_peptide [cytoplasm] -> YDR449C_peptide [nucleus]

8800. export YDR449C subunit from n (YDR449C_subunit_export_n)
   YDR449C_subunit [nucleus] -> YDR449C_subunit [cytoplasm]

8801. Importing YDR496C into n (YDR496C_importing_n)
   YDR496C_peptide [cytoplasm] -> YDR496C_peptide [nucleus]

8802. export YDR496C subunit from n (YDR496C_subunit_export_n)
   YDR496C_subunit [nucleus] -> YDR496C_subunit [cytoplasm]

8803. Importing YEL026W into n (YEL026W_importing_n)
   YEL026W_peptide [cytoplasm] -> YEL026W_peptide [nucleus]

8804. export YEL026W subunit from n (YEL026W_subunit_export_n)
   YEL026W_subunit [nucleus] -> YEL026W_subunit [cytoplasm]

8805. Importing YEL055C into n (YEL055C_importing_n)
   YEL055C_peptide [cytoplasm] -> YEL055C_peptide [nucleus]

8806. export YEL055C subunit from n (YEL055C_subunit_export_n)
   YEL055C_subunit [nucleus] -> YEL055C_subunit [cytoplasm]

8807. Importing YER002W into n (YER002W_importing_n)
   YER002W_peptide [cytoplasm] -> YER002W_peptide [nucleus]

8808. export YER002W subunit from n (YER002W_subunit_export_n)
   YER002W_subunit [nucleus] -> YER002W_subunit [cytoplasm]

8809. Importing YER006W into n (YER006W_importing_n)
   YER006W_peptide [cytoplasm] -> YER006W_peptide [nucleus]

8810. export YER006W subunit from n (YER006W_subunit_export_n)
   YER006W_subunit [nucleus] -> YER006W_subunit [cytoplasm]

8811. Importing YER082C into n (YER082C_importing_n)
   YER082C_peptide [cytoplasm] -> YER082C_peptide [nucleus]

8812. export YER082C subunit from n (YER082C_subunit_export_n)
   YER082C_subunit [nucleus] -> YER082C_subunit [cytoplasm]

8813. Importing YER126C into n (YER126C_importing_n)
   YER126C_peptide [cytoplasm] -> YER126C_peptide [nucleus]

8814. export YER126C subunit from n (YER126C_subunit_export_n)
   YER126C_subunit [nucleus] -> YER126C_subunit [cytoplasm]

8815. Importing YER127W into n (YER127W_importing_n)
   YER127W_peptide [cytoplasm] -> YER127W_peptide [nucleus]

8816. export YER127W subunit from n (YER127W_subunit_export_n)
   YER127W_subunit [nucleus] -> YER127W_subunit [cytoplasm]

8817. Importing YFL002C into n (YFL002C_importing_n)
   YFL002C_peptide [cytoplasm] -> YFL002C_peptide [nucleus]

8818. export YFL002C subunit from n (YFL002C_subunit_export_n)
   YFL002C_subunit [nucleus] -> YFL002C_subunit [cytoplasm]

8819. Importing YFR001W into n (YFR001W_importing_n)
   YFR001W_peptide [cytoplasm] -> YFR001W_peptide [nucleus]

8820. export YFR001W subunit from n (YFR001W_subunit_export_n)
   YFR001W_subunit [nucleus] -> YFR001W_subunit [cytoplasm]

8821. Importing YGL029W into n (YGL029W_importing_n)
   YGL029W_peptide [cytoplasm] -> YGL029W_peptide [nucleus]

8822. export YGL029W subunit from n (YGL029W_subunit_export_n)
   YGL029W_subunit [nucleus] -> YGL029W_subunit [cytoplasm]

8823. Importing YGL078C into n (YGL078C_importing_n)
   YGL078C_peptide [cytoplasm] -> YGL078C_peptide [nucleus]

8824. export YGL078C subunit from n (YGL078C_subunit_export_n)
   YGL078C_subunit [nucleus] -> YGL078C_subunit [cytoplasm]

8825. Importing YGL111W into n (YGL111W_importing_n)
   YGL111W_peptide [cytoplasm] -> YGL111W_peptide [nucleus]

8826. export YGL111W subunit from n (YGL111W_subunit_export_n)
   YGL111W_subunit [nucleus] -> YGL111W_subunit [cytoplasm]

8827. Importing YGL120C into n (YGL120C_importing_n)
   YGL120C_peptide [cytoplasm] -> YGL120C_peptide [nucleus]

8828. export YGL120C subunit from n (YGL120C_subunit_export_n)
   YGL120C_subunit [nucleus] -> YGL120C_subunit [cytoplasm]

8829. Importing YGL171W into n (YGL171W_importing_n)
   YGL171W_peptide [cytoplasm] -> YGL171W_peptide [nucleus]

8830. export YGL171W subunit from n (YGL171W_subunit_export_n)
   YGL171W_subunit [nucleus] -> YGL171W_subunit [cytoplasm]

8831. Importing YGL246C into n (YGL246C_importing_n)
   YGL246C_peptide [cytoplasm] -> YGL246C_peptide [nucleus]

8832. export YGL246C subunit from n (YGL246C_subunit_export_n)
   YGL246C_subunit [nucleus] -> YGL246C_subunit [cytoplasm]

8833. Importing YGR081C into n (YGR081C_importing_n)
   YGR081C_peptide [cytoplasm] -> YGR081C_peptide [nucleus]

8834. export YGR081C subunit from n (YGR081C_subunit_export_n)
   YGR081C_subunit [nucleus] -> YGR081C_subunit [cytoplasm]

8835. Importing YGR090W into n (YGR090W_importing_n)
   YGR090W_peptide [cytoplasm] -> YGR090W_peptide [nucleus]

8836. export YGR090W subunit from n (YGR090W_subunit_export_n)
   YGR090W_subunit [nucleus] -> YGR090W_subunit [cytoplasm]

8837. Importing YGR103W into n (YGR103W_importing_n)
   YGR103W_peptide [cytoplasm] -> YGR103W_peptide [nucleus]

8838. export YGR103W subunit from n (YGR103W_subunit_export_n)
   YGR103W_subunit [nucleus] -> YGR103W_subunit [cytoplasm]

8839. Importing YGR128C into n (YGR128C_importing_n)
   YGR128C_peptide [cytoplasm] -> YGR128C_peptide [nucleus]

8840. export YGR128C subunit from n (YGR128C_subunit_export_n)
   YGR128C_subunit [nucleus] -> YGR128C_subunit [cytoplasm]

8841. Importing YGR159C into n (YGR159C_importing_n)
   YGR159C_peptide [cytoplasm] -> YGR159C_peptide [nucleus]

8842. export YGR159C subunit from n (YGR159C_subunit_export_n)
   YGR159C_subunit [nucleus] -> YGR159C_subunit [cytoplasm]

8843. Importing YGR245C into n (YGR245C_importing_n)
   YGR245C_peptide [cytoplasm] -> YGR245C_peptide [nucleus]

8844. export YGR245C subunit from n (YGR245C_subunit_export_n)
   YGR245C_subunit [nucleus] -> YGR245C_subunit [cytoplasm]

8845. Importing YGR251W into n (YGR251W_importing_n)
   YGR251W_peptide [cytoplasm] -> YGR251W_peptide [nucleus]

8846. export YGR251W subunit from n (YGR251W_subunit_export_n)
   YGR251W_subunit [nucleus] -> YGR251W_subunit [cytoplasm]

8847. Importing YGR276C into n (YGR276C_importing_n)
   YGR276C_peptide [cytoplasm] -> YGR276C_peptide [nucleus]

8848. export YGR276C subunit from n (YGR276C_subunit_export_n)
   YGR276C_subunit [nucleus] -> YGR276C_subunit [cytoplasm]

8849. Importing YGR280C into n (YGR280C_importing_n)
   YGR280C_peptide [cytoplasm] -> YGR280C_peptide [nucleus]

8850. export YGR280C subunit from n (YGR280C_subunit_export_n)
   YGR280C_subunit [nucleus] -> YGR280C_subunit [cytoplasm]

8851. Importing YHR052W into n (YHR052W_importing_n)
   YHR052W_peptide [cytoplasm] -> YHR052W_peptide [nucleus]

8852. export YHR052W subunit from n (YHR052W_subunit_export_n)
   YHR052W_subunit [nucleus] -> YHR052W_subunit [cytoplasm]

8853. Importing YHR065C into n (YHR065C_importing_n)
   YHR065C_peptide [cytoplasm] -> YHR065C_peptide [nucleus]

8854. export YHR065C subunit from n (YHR065C_subunit_export_n)
   YHR065C_subunit [nucleus] -> YHR065C_subunit [cytoplasm]

8855. Importing YHR066W into n (YHR066W_importing_n)
   YHR066W_peptide [cytoplasm] -> YHR066W_peptide [nucleus]

8856. export YHR066W subunit from n (YHR066W_subunit_export_n)
   YHR066W_subunit [nucleus] -> YHR066W_subunit [cytoplasm]

8857. Importing YHR085W into n (YHR085W_importing_n)
   YHR085W_peptide [cytoplasm] -> YHR085W_peptide [nucleus]

8858. export YHR085W subunit from n (YHR085W_subunit_export_n)
   YHR085W_subunit [nucleus] -> YHR085W_subunit [cytoplasm]

8859. Importing YHR088W into n (YHR088W_importing_n)
   YHR088W_peptide [cytoplasm] -> YHR088W_peptide [nucleus]

8860. export YHR088W subunit from n (YHR088W_subunit_export_n)
   YHR088W_subunit [nucleus] -> YHR088W_subunit [cytoplasm]

8861. Importing YHR148W into n (YHR148W_importing_n)
   YHR148W_peptide [cytoplasm] -> YHR148W_peptide [nucleus]

8862. export YHR148W subunit from n (YHR148W_subunit_export_n)
   YHR148W_subunit [nucleus] -> YHR148W_subunit [cytoplasm]

8863. Importing YHR169W into n (YHR169W_importing_n)
   YHR169W_peptide [cytoplasm] -> YHR169W_peptide [nucleus]

8864. export YHR169W subunit from n (YHR169W_subunit_export_n)
   YHR169W_subunit [nucleus] -> YHR169W_subunit [cytoplasm]

8865. Importing YHR196W into n (YHR196W_importing_n)
   YHR196W_peptide [cytoplasm] -> YHR196W_peptide [nucleus]

8866. export YHR196W subunit from n (YHR196W_subunit_export_n)
   YHR196W_subunit [nucleus] -> YHR196W_subunit [cytoplasm]

8867. Importing YHR197W into n (YHR197W_importing_n)
   YHR197W_peptide [cytoplasm] -> YHR197W_peptide [nucleus]

8868. export YHR197W subunit from n (YHR197W_subunit_export_n)
   YHR197W_subunit [nucleus] -> YHR197W_subunit [cytoplasm]

8869. Importing YIL091C into n (YIL091C_importing_n)
   YIL091C_peptide [cytoplasm] -> YIL091C_peptide [nucleus]

8870. export YIL091C subunit from n (YIL091C_subunit_export_n)
   YIL091C_subunit [nucleus] -> YIL091C_subunit [cytoplasm]

8871. Importing YIL148W into n (YIL148W_importing_n)
   YIL148W_peptide [cytoplasm] -> YIL148W_peptide [nucleus]

8872. export YIL148W subunit from n (YIL148W_subunit_export_n)
   YIL148W_subunit [nucleus] -> YIL148W_subunit [cytoplasm]

8873. Importing YIR026C into n (YIR026C_importing_n)
   YIR026C_peptide [cytoplasm] -> YIR026C_peptide [nucleus]

8874. export YIR026C subunit from n (YIR026C_subunit_export_n)
   YIR026C_subunit [nucleus] -> YIR026C_subunit [cytoplasm]

8875. Importing YJL010C into n (YJL010C_importing_n)
   YJL010C_peptide [cytoplasm] -> YJL010C_peptide [nucleus]

8876. export YJL010C subunit from n (YJL010C_subunit_export_n)
   YJL010C_subunit [nucleus] -> YJL010C_subunit [cytoplasm]

8877. Importing YJL033W into n (YJL033W_importing_n)
   YJL033W_peptide [cytoplasm] -> YJL033W_peptide [nucleus]

8878. export YJL033W subunit from n (YJL033W_subunit_export_n)
   YJL033W_subunit [nucleus] -> YJL033W_subunit [cytoplasm]

8879. Importing YJL050W into n (YJL050W_importing_n)
   YJL050W_peptide [cytoplasm] -> YJL050W_peptide [nucleus]

8880. export YJL050W subunit from n (YJL050W_subunit_export_n)
   YJL050W_subunit [nucleus] -> YJL050W_subunit [cytoplasm]

8881. Importing YJL069C into n (YJL069C_importing_n)
   YJL069C_peptide [cytoplasm] -> YJL069C_peptide [nucleus]

8882. export YJL069C subunit from n (YJL069C_subunit_export_n)
   YJL069C_subunit [nucleus] -> YJL069C_subunit [cytoplasm]

8883. Importing YJL109C into n (YJL109C_importing_n)
   YJL109C_peptide [cytoplasm] -> YJL109C_peptide [nucleus]

8884. export YJL109C subunit from n (YJL109C_subunit_export_n)
   YJL109C_subunit [nucleus] -> YJL109C_subunit [cytoplasm]

8885. Importing YJR002W into n (YJR002W_importing_n)
   YJR002W_peptide [cytoplasm] -> YJR002W_peptide [nucleus]

8886. export YJR002W subunit from n (YJR002W_subunit_export_n)
   YJR002W_subunit [nucleus] -> YJR002W_subunit [cytoplasm]

8887. Importing YJR041C into n (YJR041C_importing_n)
   YJR041C_peptide [cytoplasm] -> YJR041C_peptide [nucleus]

8888. export YJR041C subunit from n (YJR041C_subunit_export_n)
   YJR041C_subunit [nucleus] -> YJR041C_subunit [cytoplasm]

8889. Importing YKL009W into n (YKL009W_importing_n)
   YKL009W_peptide [cytoplasm] -> YKL009W_peptide [nucleus]

8890. export YKL009W subunit from n (YKL009W_subunit_export_n)
   YKL009W_subunit [nucleus] -> YKL009W_subunit [cytoplasm]

8891. Importing YKL010C into n (YKL010C_importing_n)
   YKL010C_peptide [cytoplasm] -> YKL010C_peptide [nucleus]

8892. export YKL010C subunit from n (YKL010C_subunit_export_n)
   YKL010C_subunit [nucleus] -> YKL010C_subunit [cytoplasm]

8893. Importing YKL014C into n (YKL014C_importing_n)
   YKL014C_peptide [cytoplasm] -> YKL014C_peptide [nucleus]

8894. export YKL014C subunit from n (YKL014C_subunit_export_n)
   YKL014C_subunit [nucleus] -> YKL014C_subunit [cytoplasm]

8895. Importing YKL021C into n (YKL021C_importing_n)
   YKL021C_peptide [cytoplasm] -> YKL021C_peptide [nucleus]

8896. export YKL021C subunit from n (YKL021C_subunit_export_n)
   YKL021C_subunit [nucleus] -> YKL021C_subunit [cytoplasm]

8897. Importing YKL078W into n (YKL078W_importing_n)
   YKL078W_peptide [cytoplasm] -> YKL078W_peptide [nucleus]

8898. export YKL078W subunit from n (YKL078W_subunit_export_n)
   YKL078W_subunit [nucleus] -> YKL078W_subunit [cytoplasm]

8899. Importing YKL082C into n (YKL082C_importing_n)
   YKL082C_peptide [cytoplasm] -> YKL082C_peptide [nucleus]

8900. export YKL082C subunit from n (YKL082C_subunit_export_n)
   YKL082C_subunit [nucleus] -> YKL082C_subunit [cytoplasm]

8901. Importing YKL099C into n (YKL099C_importing_n)
   YKL099C_peptide [cytoplasm] -> YKL099C_peptide [nucleus]

8902. export YKL099C subunit from n (YKL099C_subunit_export_n)
   YKL099C_subunit [nucleus] -> YKL099C_subunit [cytoplasm]

8903. Importing YKL172W into n (YKL172W_importing_n)
   YKL172W_peptide [cytoplasm] -> YKL172W_peptide [nucleus]

8904. export YKL172W subunit from n (YKL172W_subunit_export_n)
   YKL172W_subunit [nucleus] -> YKL172W_subunit [cytoplasm]

8905. Importing YKL186C into n (YKL186C_importing_n)
   YKL186C_peptide [cytoplasm] -> YKL186C_peptide [nucleus]

8906. export YKL186C subunit from n (YKL186C_subunit_export_n)
   YKL186C_subunit [nucleus] -> YKL186C_subunit [cytoplasm]

8907. Importing YKR024C into n (YKR024C_importing_n)
   YKR024C_peptide [cytoplasm] -> YKR024C_peptide [nucleus]

8908. export YKR024C subunit from n (YKR024C_subunit_export_n)
   YKR024C_subunit [nucleus] -> YKR024C_subunit [cytoplasm]

8909. Importing YKR060W into n (YKR060W_importing_n)
   YKR060W_peptide [cytoplasm] -> YKR060W_peptide [nucleus]

8910. export YKR060W subunit from n (YKR060W_subunit_export_n)
   YKR060W_subunit [nucleus] -> YKR060W_subunit [cytoplasm]

8911. Importing YKR081C into n (YKR081C_importing_n)
   YKR081C_peptide [cytoplasm] -> YKR081C_peptide [nucleus]

8912. export YKR081C subunit from n (YKR081C_subunit_export_n)
   YKR081C_subunit [nucleus] -> YKR081C_subunit [cytoplasm]

8913. Importing YKR094C into n (YKR094C_importing_n)
   YKR094C_peptide [cytoplasm] -> YKR094C_peptide [nucleus]

8914. export YKR094C subunit from n (YKR094C_subunit_export_n)
   YKR094C_subunit [nucleus] -> YKR094C_subunit [cytoplasm]

8915. Importing YLL008W into n (YLL008W_importing_n)
   YLL008W_peptide [cytoplasm] -> YLL008W_peptide [nucleus]

8916. export YLL008W subunit from n (YLL008W_subunit_export_n)
   YLL008W_subunit [nucleus] -> YLL008W_subunit [cytoplasm]

8917. Importing YLL011W into n (YLL011W_importing_n)
   YLL011W_peptide [cytoplasm] -> YLL011W_peptide [nucleus]

8918. export YLL011W subunit from n (YLL011W_subunit_export_n)
   YLL011W_subunit [nucleus] -> YLL011W_subunit [cytoplasm]

8919. YLL024C_Post_translation_PSTA_sec_BIP_NEFS_complex
   16 H2O [cytoplasm] + 16 ATP [cytoplasm] + YLL024C_translocate_3 [cytoplasm] -> 16 H+ [cytoplasm] + 16 phosphate [cytoplasm] + 16 ADP [cytoplasm] + YLL024C [endoplasmic reticulum]

8920. YLL024C_Survaliancecplx formation of misfoled protein_Yos9p_Hrd1p_Hrd3p (YLL024C_ERADL_sec_Sbh1p_Sss1p_Ssh1p_Cdc48p_Ubx2p_Ufd1p_Npl4p_complex)
   8 Ubiquitin_for_Transfer [cytoplasm] + YLL024C_misf_G5 [endoplasmic reticulum] -> 8 Ubiquitin [cytoplasm] + YLL024C_misf_G6 [cytoplasm]

8921. YLL024C_COPII_common_ERGLA_Sec12p_Sar1p_Sec23p_Sec24p_Erv29p COPII formation (YLL024C_COPII_ERGL_sec_Sec13p_Sec31p_Sec16p_Sed4p_Sec5p_Sec17p_complex)
   YLL024C_COP_coated [endoplasmic reticulum] -> YLL024C_COP_coated [cytoplasm]

8922. YLL024C_COPII_common_ERGLA_Ypt1p_Uso1p_bug1p_Bet3p_Bet5p_Trs20p_Trs23p_Trs31p_Trs33p COPII fusion (YLL024C_COPII_ERGL_sec_Ypt1p_Uso1p_bug1p_Bet3p_Bet5p_Trs20p_Trs23p_Trs31p_Trs33p_complex)
   H2O [cytoplasm] + GTP [cytoplasm] + YLL024C_COP_coated [cytoplasm] -> H+ [cytoplasm] + phosphate [cytoplasm] + GDP [cytoplasm] + YLL024C [Golgi]

8923. YLL024C mature HDSVI Arf1p Pep12p Swa2p Chc1p Clc1p Apl4p Apl2p Apm1p Aps1p (YLL024C_HDSVI_sec_Arf1p_Pep12p_Swa2p_Chc1p_Clc1p_Apl4p_Apl2p_Apm1p_Aps1p_complex)
   H2O [cytoplasm] + GTP [cytoplasm] + YLL024C_mature [Golgi] -> H+ [cytoplasm] + phosphate [cytoplasm] + GDP [cytoplasm] + YLL024C_mature [cell envelope]

8924. YLL024C mature HDSVII Vps1p Chc1p Clc1p (YLL024C_HDSVII_sec_Vps1p_Chc1p_Clc1p_complex)
   H2O [cytoplasm] + GTP [cytoplasm] + YLL024C_mature [cell envelope] -> H+ [cytoplasm] + phosphate [cytoplasm] + GDP [cytoplasm] + YLL024C_folding [extracellular]

8925. Importing YLL034C into n (YLL034C_importing_n)
   YLL034C_peptide [cytoplasm] -> YLL034C_peptide [nucleus]

8926. export YLL034C subunit from n (YLL034C_subunit_export_n)
   YLL034C_subunit [nucleus] -> YLL034C_subunit [cytoplasm]

8927. Importing YLR002C into n (YLR002C_importing_n)
   YLR002C_peptide [cytoplasm] -> YLR002C_peptide [nucleus]

8928. export YLR002C subunit from n (YLR002C_subunit_export_n)
   YLR002C_subunit [nucleus] -> YLR002C_subunit [cytoplasm]

8929. Importing YLR059C into m (YLR059C_importing_m)
   YLR059C_peptide [cytoplasm] -> YLR059C_peptide [mitochondrion]

8930. export YLR059C subunit from m (YLR059C_subunit_export_m)
   YLR059C_subunit [mitochondrion] -> YLR059C_subunit [cytoplasm]

8931. Importing YLR068W into n (YLR068W_importing_n)
   YLR068W_peptide [cytoplasm] -> YLR068W_peptide [nucleus]

8932. export YLR068W subunit from n (YLR068W_subunit_export_n)
   YLR068W_subunit [nucleus] -> YLR068W_subunit [cytoplasm]

8933. Importing YLR106C into n (YLR106C_importing_n)
   YLR106C_peptide [cytoplasm] -> YLR106C_peptide [nucleus]

8934. export YLR106C subunit from n (YLR106C_subunit_export_n)
   YLR106C_subunit [nucleus] -> YLR106C_subunit [cytoplasm]

8935. Importing YLR129W into n (YLR129W_importing_n)
   YLR129W_peptide [cytoplasm] -> YLR129W_peptide [nucleus]

8936. export YLR129W subunit from n (YLR129W_subunit_export_n)
   YLR129W_subunit [nucleus] -> YLR129W_subunit [cytoplasm]

8937. Importing YLR167W into n (YLR167W_importing_n)
   YLR167W_peptide [cytoplasm] -> YLR167W_peptide [nucleus]

8938. export YLR167W subunit from n (YLR167W_subunit_export_n)
   YLR167W_subunit [nucleus] -> YLR167W_subunit [cytoplasm]

8939. Importing YLR175W into n (YLR175W_importing_n)
   YLR175W_peptide [cytoplasm] -> YLR175W_peptide [nucleus]

8940. export YLR175W subunit from n (YLR175W_subunit_export_n)
   YLR175W_subunit [nucleus] -> YLR175W_subunit [cytoplasm]

8941. Importing YLR186W into n (YLR186W_importing_n)
   YLR186W_peptide [cytoplasm] -> YLR186W_peptide [nucleus]

8942. export YLR186W subunit from n (YLR186W_subunit_export_n)
   YLR186W_subunit [nucleus] -> YLR186W_subunit [cytoplasm]

8943. Importing YLR197W into n (YLR197W_importing_n)
   YLR197W_peptide [cytoplasm] -> YLR197W_peptide [nucleus]

8944. export YLR197W subunit from n (YLR197W_subunit_export_n)
   YLR197W_subunit [nucleus] -> YLR197W_subunit [cytoplasm]

8945. Importing YLR221C into n (YLR221C_importing_n)
   YLR221C_peptide [cytoplasm] -> YLR221C_peptide [nucleus]

8946. export YLR221C subunit from n (YLR221C_subunit_export_n)
   YLR221C_subunit [nucleus] -> YLR221C_subunit [cytoplasm]

8947. Importing YLR222C into n (YLR222C_importing_n)
   YLR222C_peptide [cytoplasm] -> YLR222C_peptide [nucleus]

8948. export YLR222C subunit from n (YLR222C_subunit_export_n)
   YLR222C_subunit [nucleus] -> YLR222C_subunit [cytoplasm]

8949. Importing YLR276C into n (YLR276C_importing_n)
   YLR276C_peptide [cytoplasm] -> YLR276C_peptide [nucleus]

8950. export YLR276C subunit from n (YLR276C_subunit_export_n)
   YLR276C_subunit [nucleus] -> YLR276C_subunit [cytoplasm]

8951. Importing YLR336C into n (YLR336C_importing_n)
   YLR336C_peptide [cytoplasm] -> YLR336C_peptide [nucleus]

8952. export YLR336C subunit from n (YLR336C_subunit_export_n)
   YLR336C_subunit [nucleus] -> YLR336C_subunit [cytoplasm]

8953. Importing YLR409C into n (YLR409C_importing_n)
   YLR409C_peptide [cytoplasm] -> YLR409C_peptide [nucleus]

8954. export YLR409C subunit from n (YLR409C_subunit_export_n)
   YLR409C_subunit [nucleus] -> YLR409C_subunit [cytoplasm]

8955. Importing YLR430W into n (YLR430W_importing_n)
   YLR430W_peptide [cytoplasm] -> YLR430W_peptide [nucleus]

8956. export YLR430W subunit from n (YLR430W_subunit_export_n)
   YLR430W_subunit [nucleus] -> YLR430W_subunit [cytoplasm]

8957. Importing YLR449W into n (YLR449W_importing_n)
   YLR449W_peptide [cytoplasm] -> YLR449W_peptide [nucleus]

8958. export YLR449W subunit from n (YLR449W_subunit_export_n)
   YLR449W_subunit [nucleus] -> YLR449W_subunit [cytoplasm]

8959. Importing YML074C into n (YML074C_importing_n)
   YML074C_peptide [cytoplasm] -> YML074C_peptide [nucleus]

8960. export YML074C subunit from n (YML074C_subunit_export_n)
   YML074C_subunit [nucleus] -> YML074C_subunit [cytoplasm]

8961. Importing YML093W into n (YML093W_importing_n)
   YML093W_peptide [cytoplasm] -> YML093W_peptide [nucleus]

8962. export YML093W subunit from n (YML093W_subunit_export_n)
   YML093W_subunit [nucleus] -> YML093W_subunit [cytoplasm]

8963. Importing YMR049C into n (YMR049C_importing_n)
   YMR049C_peptide [cytoplasm] -> YMR049C_peptide [nucleus]

8964. export YMR049C subunit from n (YMR049C_subunit_export_n)
   YMR049C_subunit [nucleus] -> YMR049C_subunit [cytoplasm]

8965. Importing YMR093W into n (YMR093W_importing_n)
   YMR093W_peptide [cytoplasm] -> YMR093W_peptide [nucleus]

8966. export YMR093W subunit from n (YMR093W_subunit_export_n)
   YMR093W_subunit [nucleus] -> YMR093W_subunit [cytoplasm]

8967. Importing YMR128W into n (YMR128W_importing_n)
   YMR128W_peptide [cytoplasm] -> YMR128W_peptide [nucleus]

8968. export YMR128W subunit from n (YMR128W_subunit_export_n)
   YMR128W_subunit [nucleus] -> YMR128W_subunit [cytoplasm]

8969. Importing YMR229C into n (YMR229C_importing_n)
   YMR229C_peptide [cytoplasm] -> YMR229C_peptide [nucleus]

8970. export YMR229C subunit from n (YMR229C_subunit_export_n)
   YMR229C_subunit [nucleus] -> YMR229C_subunit [cytoplasm]

8971. Importing YMR290C into n (YMR290C_importing_n)
   YMR290C_peptide [cytoplasm] -> YMR290C_peptide [nucleus]

8972. export YMR290C subunit from n (YMR290C_subunit_export_n)
   YMR290C_subunit [nucleus] -> YMR290C_subunit [cytoplasm]

8973. Importing YNL002C into n (YNL002C_importing_n)
   YNL002C_peptide [cytoplasm] -> YNL002C_peptide [nucleus]

8974. export YNL002C subunit from n (YNL002C_subunit_export_n)
   YNL002C_subunit [nucleus] -> YNL002C_subunit [cytoplasm]

8975. Importing YNL061W into n (YNL061W_importing_n)
   YNL061W_peptide [cytoplasm] -> YNL061W_peptide [nucleus]

8976. export YNL061W subunit from n (YNL061W_subunit_export_n)
   YNL061W_subunit [nucleus] -> YNL061W_subunit [cytoplasm]

8977. Importing YNL075W into n (YNL075W_importing_n)
   YNL075W_peptide [cytoplasm] -> YNL075W_peptide [nucleus]

8978. export YNL075W subunit from n (YNL075W_subunit_export_n)
   YNL075W_subunit [nucleus] -> YNL075W_subunit [cytoplasm]

8979. Importing YNL182C into n (YNL182C_importing_n)
   YNL182C_peptide [cytoplasm] -> YNL182C_peptide [nucleus]